Alanine and Aspartate Metabolism in Arcobacter butzleri RM4018
Subsystem of EMBL GEMs Arcobacter butzleri RM4018, a genome-scale metabolic model of Arcobacter butzleri RM4018. It holds 6 reactions and 6 genes.
The model file names no subsystems; reactions are grouped by the subsystem or pathway that their identifiers have in BiGG, VMH, KEGG or MetaCyc, so a group may be only a fragment of its pathway.

1. Alanine racemase (ALAR), EC 5.1.1.1
   L-Alanine <-> D-Alanine  (cytosol)
   Genes: ABU_RS03935

2. L-alanine transaminase (ALATA_L), EC 2.6.1.2
   2-Oxoglutarate + L-Alanine <-> L-Glutamate + Pyruvate  (cytosol)
   Genes: ABU_RS00790

3. Aspartate transaminase (ASPTA), EC 2.6.1.1
   2-Oxoglutarate + L-Aspartate <-> L-Glutamate + Oxaloacetate  (cytosol)
   Genes: ABU_RS04635

4. L-asparaginase (ASNN), EC 3.5.1.38
   L-Asparagine + H2O -> L-Aspartate + Ammonium  (cytosol)
   Genes: ABU_RS07900

5. Asparagine synthase (glutamine-hydrolysing) (ASNS1), EC 6.3.5.4
   L-Aspartate + ATP + L-Glutamine + H2O -> AMP + L-Asparagine + L-Glutamate + H+ + Diphosphate  (cytosol)
   Genes: asnB or asnB or asnB

6. L-aspartase (ASPT), EC 4.3.1.1
   L-Aspartate -> Fumarate + Ammonium  (cytosol)
   Genes: aspA